AGORA2 Ureaplasma urealyticum serovar 4 str ATCC 27816: Arginine and proline metabolism
Organism: Ureaplasma urealyticum serovar 4 str ATCC 27816
4 reactions and 13 genes.

1. 5-deoxyadenosine nuclosidase
   5-Deoxyadenosine + H2O → 5-deoxyribose + Adenine  (cytosol)

2. N-acetylornithine carbamoyltransferase, EC 2.1.3.9
   N(2)-acetyl-L-ornithine + Carbamoyl phosphate → N-Acetyl-L-citrulline + phosphate  (cytosol)
   Genes: WP_004026126.1 or UUR4_RS01210

3. methylthioadenosine nucleosidase, EC 3.2.2.16
   5-Methylthioadenosine + H2O → 5-Methylthio-D-ribose + Adenine  (cytosol)
   Genes: UUR4_RS02850 and UUR4_RS02850

4. urease, EC 3.5.1.5
   H2O + 2 H+ + Urea → CO2 + 2 Ammonium  (cytosol)
   Genes: (UUR4_RS03025 and UUR4_RS03020 and UUR4_RS03030) or ((WP_004026116.1 or UUR4_RS03035) and (WP_004025843.1 or UUR4_RS03040) and UUR4_RS03050 and (UUR4_RS03045 or WP_004025586.1))